1005999.13 (emmamglass/ProbioticsAndWomensHealth): Ubiquinone and other terpenoid-quinone biosynthesis
Organism: Leminorella grimontii ATCC 33999 = DSM 5078
32 reactions and 42 genes.
The model file names no subsystems; reactions are grouped by the subsystem or pathway that their identifiers have in BiGG, VMH, KEGG or MetaCyc, so a group may be only a fragment of its pathway.
The model names genes by KEGG entries, such as lri:NCTC12151_01602. These are probably homologs, not this organism's own genes.

- 2-Oxoglutarate + L-Tyrosine ⇌ L-Glutamate + p-hydroxyphenylpyruvate in the cytosol. Tyrosine Transaminase (EC 2.6.1.1, 2.6.1.5, 2.6.1.57), encoded by lri:NCTC12151_01602 or lri:NCTC12151_01438 or lri:NCTC12151_01072 or lri:NCTC12151_01569.
- 2-Methyl-6-phytylquinol + S-Adenosyl-L-methionine → 2,3-Dimethyl-5-phytylquinol + S-Adenosyl-homocysteine + H+ in the cytosol. R07501 (EC 2.1.1.-, 2.1.1.295), encoded by hje:HacjB3_15446 or scar:DWB96_02690.
- 2-Octaprenyl-3-methyl-5-hydroxy-6-methoxy-1,4-benzoquinone + S-Adenosyl-L-methionine ⇌ Ubiquinone-8 + S-Adenosyl-homocysteine + 3 H+ in the cytosol. R05614 (EC 2.1.1.64), encoded by niy:FQ775_14635 or salh:HMF8227_00976 or dcb:C3Y92_02470 or dmg:GY50_0572 or lri:NCTC12151_01296.
- 2-Octaprenyl-6-hydroxyphenol + S-Adenosyl-L-methionine ⇌ 2-Octaprenyl-6-methoxyphenol + S-Adenosyl-homocysteine + H+ in the cytosol. S-Adenosyl-L-Methionine:3-(All-Trans-Octaprenyl)Benzene-1,2-Diol 2-O-Methyltransferase (EC 2.1.1.222), encoded by niy:FQ775_14635 or salh:HMF8227_00976 or dcb:C3Y92_02470 or dmg:GY50_0572 or lri:NCTC12151_01296.
- 3-Polyprenylcatechol + S-Adenosyl-L-methionine ⇌ 2-Polyprenyl-6-methoxyphenol + S-Adenosyl-homocysteine + H+ in the cytosol. S-Adenosyl-L-Methionine:3-Polyprenylcatechol 1-O-Methyltransferase; (EC 2.1.1.-, 2.1.1.222), encoded by niy:FQ775_14635 or salh:HMF8227_00976 or dcb:C3Y92_02470 or dmg:GY50_0572 or lri:NCTC12151_01296.
- 2-Polyprenyl-3-methyl-5-hydroxy-6-methoxy-1,4-benzoquinone + S-Adenosyl-L-methionine ⇌ Q + S-Adenosyl-homocysteine in the cytosol. R08781 (EC 2.1.1.114, 2.1.1.64), encoded by niy:FQ775_14635 or salh:HMF8227_00976 or dcb:C3Y92_02470 or dmg:GY50_0572 or lri:NCTC12151_01296.
- S-Adenosyl-L-methionine + 2-Polyprenyl-6-methoxy-1,4-benzoquinone ⇌ 2-Polyprenyl-3-methyl-6-methoxy-1,4-benzoquinone + S-Adenosyl-homocysteine + H+ in the cytosol. R08774 (EC 2.1.1.201), encoded by gah:GAH_00100 or hdf:AArcSl_1975 or lri:NCTC12151_00193 or salr:FQU85_05465.
- S-Adenosyl-L-methionine + 2dmmq7 ⇌ S-Adenosyl-homocysteine + H+ + mql7 in the cytosol. S-Adenosyl-L-Methione:Demethylmenaquinone Methyltransferase (EC 2.1.1.163), encoded by gah:GAH_00100 or hdf:AArcSl_1975 or lri:NCTC12151_00193 or salr:FQU85_05465.
- Demethylmenaquinol + S-Adenosyl-L-methionine ⇌ S-Adenosyl-homocysteine + H+ + Menaquinol in the cytosol. S-adenosyl-L-methione:demethylmenaquinol methyltransferase (EC 2.1.1.163), encoded by gah:GAH_00100 or hdf:AArcSl_1975 or lri:NCTC12151_00193 or salr:FQU85_05465.
- NADH + H+ + mql7 ⇌ NAD + Menaquinol in the cytosol. Nadh:Menaquinone Oxidoreductase (EC 1.6.5.2), encoded by asip:AQUSIP_23710 or dat:HRM2_16600 or pct:PC1_0837 or bcz:BCE33L3128 or dgi:Desgi_2643 or esj:SJ05684_b55300 or vbo:CKY39_20910 or lri:NCTC12151_02142.
- 2-Polyprenyl-3-methyl-6-methoxy-1,4-benzoquinone + NADPH + O2 ⇌ 2-Polyprenyl-3-methyl-5-hydroxy-6-methoxy-1,4-benzoquinone + H2O + NADP in the cytosol. R08775 (EC 1.14.13.-), encoded by lri:NCTC12151_02230.
- O2 + 2-Polyprenyl-6-methoxyphenol ⇌ 2-Polyprenyl-6-methoxy-1,4-benzoquinone + H2O in the cytosol. R08773 (EC 1.14.13.-), encoded by lri:NCTC12151_00553.
- 4-Hydroxybenzoyl-CoA + H2O → 4-Hydroxybenzoate + CoA + H+ in the cytosol. 4-Hydroxybenzoyl-CoA hydrolase (EC 3.1.2.23), encoded by gpb:HDN1F_32790 or hja:BST95_18820.
- 4-Hydroxybenzoate + Farnesylfarnesylgeraniol → 3-Octaprenyl-4-hydroxybenzoate + PPi + H+ in the cytosol. All-Trans-Octaprenyl-Diphosphate:4-Hydroxybenzoate 3-Octaprenyltransferase (EC 2.5.1.-, 2.5.1.39), encoded by lri:NCTC12151_00438.
- Polyprenyl diphosphate + 4-Hydroxybenzoate ⇌ PPi + H+ + 4-Hydroxy-3-polyprenylbenzoate in the cytosol. Polyisopentenylpyrolinate:4-hydroxybenzoate nonaprenyltransferase (EC 2.5.1.-, 2.5.1.39), encoded by lri:NCTC12151_00438.
- 2-Polyprenylphenol + CO2 ⇌ 4-Hydroxy-3-polyprenylbenzoate + H+ in the cytosol. 4-hydroxy-3-polyprenylbenzoate carboxy-lyase (EC 4.1.1.-), encoded by lri:NCTC12151_02319 or lri:NCTC12151_03672 or lri:NCTC12151_00203.
- 2-Octaprenylphenol + NADPH + O2 + H+ → 2-Octaprenyl-6-hydroxyphenol + H2O + NADP in the cytosol. rxn03394 (EC 1.14.13.-), encoded by lri:NCTC12151_00554.
- NADPH + O2 + H+ + 2-Polyprenylphenol ⇌ H2O + NADP + 3-Polyprenylcatechol in the cytosol. 2-polyprenylphenol,NADPH:oxygen oxidoreductase (6-hydroxylating), encoded by lri:NCTC12151_00554.
- 2-Octaprenyl-6-methoxy-1,4-benzoquinone + S-Adenosyl-L-methionine → 2-Octaprenyl-3-methyl-6-methoxy-1,4-benzoquinone + S-Adenosyl-homocysteine + H+ in the cytosol. rxn03397_c (EC 2.1.1.201), encoded by gah:GAH_00100 or hdf:AArcSl_1975 or lri:NCTC12151_00193 or salr:FQU85_05465.
- 2-Octaprenyl-3-methyl-6-methoxy-1,4-benzoquinone + NADPH + O2 + 3 H+ → 2-Octaprenyl-3-methyl-5-hydroxy-6-methoxy-1,4-benzoquinone + H2O + NADP in the cytosol. 2-Octaprenyl-3-Methyl-6-Methoxy-1,4-Benzoquinone ,Nadph2:Oxygen Oxidoreductase (EC 1.14.13.-), encoded by lri:NCTC12151_02230.
- Chorismate → Pyruvate + 4-Hydroxybenzoate in the cytosol. chorismate pyruvate-lyase (4-hydroxybenzoate-forming) (EC 4.1.3.40), encoded by lri:NCTC12151_00437.
- delta-Tocopherol + S-Adenosyl-L-methionine → beta-Tocopherol + S-Adenosyl-homocysteine + H+ in the cytosol. RXN-2562 (EC 2.1.1.95), encoded by moc:BB934_00915.
- gamma-Tocopherol + S-Adenosyl-L-methionine → Vitamin E + S-Adenosyl-homocysteine + H+ in the cytosol. S-adenosyl-L-methionine:gamma-tocopherol 5-O-methyltransferase (EC 2.1.1.95), encoded by moc:BB934_00915.
- Chorismate ⇌ Isochorismate in the cytosol. Menf (EC 5.4.4.2, 5.4.99.6), encoded by lri:NCTC12151_01265.
- Isochorismate + 2-Oxoglutarate + H+ → CO2 + 2-Succinyl-5-enolpyruvyl-6-hydroxy-3-cyclohexene-1-carboxylate in the cytosol. Sephchc Synthase (EC 2.2.1.9), encoded by lri:NCTC12151_01275.
- 2-Succinyl-5-enolpyruvyl-6-hydroxy-3-cyclohexene-1-carboxylate → Pyruvate + SHCHC in the cytosol. 5-Enolpyruvoyl-6-Hydroxy-2-Succinylcyclohex-3-Ene-1-Carboxylate Pyruvate-Lyase [(1R,6R)-6-Hydroxy-2-Succinylcyclohexa-2,4-Diene-1-Carboxylate-Forming] (EC 4.2.99.20), encoded by lri:NCTC12151_01276.
- SHCHC → H2O + Succinylbenzoate in the cytosol. (1R,6R)-6-hydroxy-2-succinylcyclohexa-2,4-diene-1-carboxylate hydrolyase (2-succinylbenzoate-forming) (EC 4.2.1.113), encoded by lri:NCTC12151_01278.
- Succinylbenzoate + ATP + CoA → Succinylbenzoyl-CoA + PPi + AMP + H+ in the cytosol. O-Succinylbenzoate:CoA ligase (AMP-forming) (EC 6.2.1.26), encoded by pfq:QQ39_11990.
- Succinylbenzoyl-CoA + H+ ⇌ 1,4-Dihydroxy-2-naphthoyl-CoA + H2O in the cytosol. Naphthoate Synthase (EC 4.1.3.36), encoded by lri:NCTC12151_01277.
- H2O + 1,4-Dihydroxy-2-naphthoyl-CoA → CoA + H+ + 1-4-Dihydroxy-2-naphthoate in the cytosol. 1,4-dihydroxy-2-naphthoyl-CoA hydrolase (EC 3.1.2.28), encoded by lri:NCTC12151_01725.
- 1-4-Dihydroxy-2-naphthoate + Phytyl diphosphate → Demethylphylloquinone + CO2 + PPi + 2 H+ in the cytosol. rxn04673 (EC 2.5.1.-), encoded by lri:NCTC12151_00100.
- S-Adenosyl-L-methionine + Demethylphylloquinone → Vitamin K1 + S-Adenosyl-homocysteine + H+ in the cytosol. rxn04674 (EC 2.1.1.163), encoded by gah:GAH_00100 or hdf:AArcSl_1975 or lri:NCTC12151_00193 or salr:FQU85_05465.